Amino Acid Metabolism in an organism or community that the file does not name
Subsystem of Methylacidiphylum fumariolicum Pic - GEMv1.0.2 (cristalzucsd/Methylacidiphilum_fumariolicum), a genome-scale metabolic model of an organism or community that the file does not name. It holds 5 reactions and 5 genes.
The model file names no subsystems; reactions are grouped by the subsystem or pathway that their identifiers have in BiGG, VMH, KEGG or MetaCyc, so a group may be only a fragment of its pathway.

1. L-alanine dehydrogenase, EC 1.4.1.1
   L-alanine + NAD+ + H2O <=> ammonium + NADH + H+ + pyruvate  (cytosol)
   Genes: ald [KZZ20_RS07660]
   Rhea 18408; KEGG R00396; MetaNetX MNXR107068

2. Citramalate synthase, EC 2.3.1.182
   acetyl-CoA + pyruvate + H2O <=> CoA + (R)-citramalate + H+  (cytosol)
   Genes: cimA [KZZ20_RS04035]
   Rhea 19046; KEGG R07399; MetaNetX MNXR149906

3. 3-methylmalate hydratase, EC 4.2.1.35
   H2O + citraconate <=> (2R,3S)-3-methylmalate  (cytosol)
   Genes: KZZ20_RS07030
   Rhea 42425; KEGG R03898; MetaNetX MNXR153206

4. L-glutamate γ-semialdehyde dehydrogenase, EC 1.2.1.88
   L-glutamate-5-semialdehyde + NAD+ + H2O => L-glutamate + NADH + 2 H+  (cytosol)
   Genes: putA [KZZ20_RS10140]
   Rhea 30236; KEGG R00245; MetaNetX MNXR103352

5. Ornithine transacetylase, EC 2.3.1.35
   L-glutamate + N-acetyl-L-ornithine => N-acetyl-L-glutamate + L-ornithine  (cytosol)
   Genes: argJ [KZZ20_RS04980]
   Rhea 15350; KEGG R02282; MetaNetX MNXR102221

Genes: ald, argJ, cimA, KZZ20_RS07030, putA